One subsystem of YL2 (AGStecher/OMM12-Resource), a genome-scale metabolic model of Bifidobacterium animalis: 3 reactions.

- ATP + CoA + Acetate => H+ + AMP + PPi + Acetyl-CoA in the cytosol. Acetate:CoA ligase (AMP-forming) (EC 6.2.1.1), no gene assigned.
- ATP + Acetate => PPi + Acetyl adenylate in the cytosol. ATP:acetate adenylyltransferase (EC 6.2.1.1), no gene assigned.
- CoA + Acetyl adenylate => H+ + AMP + Acetyl-CoA in the cytosol. acetyl adenylate:CoA acetyltransferase (EC 6.2.1.1), no gene assigned.

Subsystem: chitin degradation to ethanol